BP (cumbof/muODE): L-asparagine biosynthesis III (tRNA-dependent)
Organism: an organism or community that the file does not name
7 reactions and 5 genes.

1. L-Glutamine amidohydrolase (rxn00189_c0), EC 3.5.1.38, 3.5.1.2
   H2O + L-Glutamine -> L-Glutamate + NH3  (cytosol)
   Genes: ABXX02000002_1_136 or ABXX02000004_1_69
   KEGG R00256; MetaNetX MNXR100030

2. D-Glutamine amidohydrolase (rxn01153_c0), EC 3.5.1.38, 3.5.1.2
   H2O + D-Glutamine -> NH3 + D-Glutamate  (cytosol)
   Genes: ABXX02000002_1_136 or ABXX02000004_1_69
   KEGG R01579; MetaNetX MNXR107063

3. L-Asparagine amidohydrolase (rxn00342_c0), EC 3.5.1.38, 3.5.1.2
   H2O + L-Asparagine -> NH3 + L-Aspartate  (cytosol)
   Genes: ABXX02000002_1_136 or ABXX02000004_1_69
   KEGG R00485; MetaNetX MNXR96056

4. L-Aspartate ammonia-lyase (rxn00347_c0), EC 3.5.1.38, 3.5.1.2
   L-Aspartate -> NH3 + Fumarate  (cytosol)
   Genes: ABXX02000002_1_136 or ABXX02000004_1_69
   KEGG R00490; MetaNetX MNXR96099

5. L-Aspartate:tRNAAsn ligase (AMP-forming) (rxn06433_c0), EC 6.1.1.23
   ATP + L-Aspartate + tRNA(Asn) -> H+ + AMP + PPi + Asp-tRNA(Asn)  (cytosol)
   Genes: ABXX02000007_1_16
   KEGG R03647; MetaNetX MNXR96102

6. asparaginyl-tRNA synthase (glutamine-hydrolysing) (rxn90115_c0), EC 6.3.5.6
   2 H2O + ATP + L-Glutamine + Asp-tRNA(Asn) -> 2 H+ + ADP + Phosphate + L-Glutamate + L-Asparagine + tRNA(Asn)  (cytosol)
   Genes: ABXX02000005_1_50 and ABXX02000005_1_51

7. L-Aspartate:tRNA(Asp) ligase (AMP-forming) (rxn06936_c0), EC 6.1.1.23
   ATP + L-Aspartate + tRNA(Asp) <-> H+ + AMP + PPi + L-Aspartyl-tRNA(Asp)  (cytosol)
   Genes: ABXX02000007_1_16
   KEGG R05577; MetaNetX MNXR96101

Genes: ABXX02000002_1_136, ABXX02000004_1_69, ABXX02000007_1_16, ABXX02000005_1_50, ABXX02000005_1_51